One subsystem of AGORA2 Salmonella enterica subsp enterica serovar Agona str 08 A 05, a genome-scale metabolic model of Salmonella enterica subsp enterica serovar Agona str 08 A 05, version 2.01: 13 reactions and 36 genes.

- 2-Hydroxy-3-oxoadipate + CO2 ⇌ 2-Oxoglutarate + glyoxylate + H+ in the cytosol. 2-Hydroxy-3-oxoadipate glyoxylate-lyase (carboxylating), encoded by SA08_RS07580.
- 2 glyoxylate + H+ → 2-Hydroxy-3-oxopropanoate + CO2 in the cytosol. glyoxalate carboligase (EC 4.1.1.47), encoded by WP_001096868.1 or SA08_RS09355. MetaNetX MNXR2736.
- 3-hydroxypyruvate ⇌ 2-Hydroxy-3-oxopropanoate in the cytosol. hydroxypyruvate isomerase (EC 5.3.1.22), encoded by SA08_RS09360 or WP_000943594.1 or SA08_RS10500. MetaNetX MNXR3014.
- 2-Hydroxy-3-oxopropanoate + H+ + NADH → D-glycerate + NAD+ in the cytosol. tartronate semialdehyde reductase irreversible, encoded by (SA08_RS15595 or WP_000178106.1 or WP_000765815.1 or SA08_RS09365) or (WP_000765815.1 or WP_000178106.1 or SA08_RS09365 or SA08_RS15595).
- ATP + D-glycerate → D-Glycerate 2-phosphate + ADP + H+ in the cytosol. Glycerate Kinase (EC 2.7.1.165, 2.7.1.31), encoded by SA08_RS12650 or SA08_RS16170. KEGG R08572; MetaNetX MNXR100329.
- 2-Hydroxy-3-oxopropanoate + H+ + NADPH ⇌ D-glycerate + NADP+ in the cytosol. tartronate semialdehyde reductase, NADP (EC 1.1.1.60), encoded by (SA08_RS15595 or SA08_RS09365 or WP_000178106.1 or WP_000765815.1) or (WP_000178106.1 or WP_000765815.1 or SA08_RS09365 or SA08_RS15595). MetaNetX MNXR6034.
- glyoxylate + H2O + NAD+ → 2 H+ + NADH + oxalate(2-) in the cytosol. Glyoxylate Oxidase, encoded by WP_001097674.1 or WP_000985847.1 or SA08_RS11560 or WP_001075642.1 or WP_000153505.1 or WP_000183988.1. MetaNetX MNXR100304.
- CoA + H+ + L-malate ⇌ Acetyl-CoA + glyoxylate + H2O in the cytosol. Glyoxylate synthase, reversible (EC 2.3.3.9), encoded by 1265637.3.3688_44.peg. MetaNetX MNXR3388.
- Formamide + H2O → Formate + Ammonium in the cytosol. formamidase (EC 3.5.1.49), no gene assigned.
- Formate + NAD+ → CO2 + NADH in the cytosol. Formate Dehydrogenase (EC 1.2.1.2), encoded by SA08_RS17335 or SA08_RS17345 or SA08_RS17340 or (SA08_RS06520 or SA08_RS23535) or SA08_RS23525 or SA08_RS23530 or SA08_RS23540. Rhea 15988; KEGG R00519; MetaNetX MNXR99475.
- H+ + (S)-lactaldehyde + NADH ⇌ (S)-propane-1,2-diol + NAD+ in the cytosol. lacaldehyde reductase (S-propane-1,2-diol forming) (EC 1.1.1.77), encoded by (WP_000009261.1 or SA08_RS10815 or WP_000013562.1) or (WP_000009261.1 or SA08_RS10815 or WP_000013562.1). Rhea 15936; KEGG R02258; MetaNetX MNXR95714.
- 2-phosphonatoglycolate(3-) + H2O → glycolate + phosphate in the cytosol. Phosphoglycolate Phosphatase (EC 3.1.3.18), encoded by WP_000359652.1 or SA08_RS28280. MetaNetX MNXR4193.
- L-tartrate → H2O + Oxaloacetate in the cytosol. L(+)-tartrate dehydratase (EC 4.2.1.32), encoded by SA08_RS25790 or (SA08_RS29250 or SA08_RS25785 or SA08_RS08420). MetaNetX MNXR8544.

Subsystem: Glyoxylate and dicarboxylate metabolism